Treponema_bryantii_NK4A124_[TrebryNK4A124_FD]-draft (thh32/MiMiC2): betaxanthin biosynthesis
Organism: Treponema bryantii NK4A124
7 reactions and 1 gene.

- H+ + L-Tryptophan -> CO2 + Tryptamine in the cytosol. L-Tryptophan decarboxy-lyase (EC 4.1.1.28, 4.1.1.26, 4.1.1.27), encoded by scaffold00003_24979_26310. KEGG R00685; MetaNetX MNXR101250.
- H+ + L-Phenylalanine -> CO2 + Phenethylamine in the cytosol. L-phenylalanine carboxy-lyase (phenylethylamine-forming) (EC 4.1.1.28, 4.1.1.26, 4.1.1.27), encoded by scaffold00003_24979_26310. KEGG R00699; MetaNetX MNXR102650.
- H+ + L-Tyrosine -> CO2 + Tyramine in the cytosol. L-tyrosine carboxy-lyase (tyramine-forming) (EC 4.1.1.28, 4.1.1.26, 4.1.1.27), encoded by scaffold00003_24979_26310. KEGG R00736; MetaNetX MNXR104990.
- H+ + L-Histidine -> CO2 + Histamine in the cytosol. L-histidine carboxy-lyase (histamine-forming) (EC 4.1.1.28, 4.1.1.26, 4.1.1.27), encoded by scaffold00003_24979_26310. KEGG R01167; MetaNetX MNXR100581.
- H+ + L-Dopa -> CO2 + Dopamine in the cytosol. 3,4-Dihydroxy-L-phenylalanine carboxy-lyase (EC 4.1.1.28, 4.1.1.26, 4.1.1.27), encoded by scaffold00003_24979_26310. KEGG R02080; MetaNetX MNXR107302.
- H+ + 5-Hydroxy-L-tryptophan -> CO2 + Serotonin in the cytosol. 5-Hydroxy-L-tryptophan decarboxy-lyase (EC 4.1.1.28, 4.1.1.26, 4.1.1.27), encoded by scaffold00003_24979_26310. MetaNetX MNXR107676.
- H+ + 5-Hydroxykynurenine -> CO2 + 5-Hydroxykynurenamine in the cytosol. 5-Hydroxykynurenamine decarboxy-lyase (EC 4.1.1.28, 4.1.1.26, 4.1.1.27), encoded by scaffold00003_24979_26310. MetaNetX MNXR109210.